Pyrimidine metabolism in Pseudomonas sp. ICMP 17674
Subsystem of 598550.0 (lanl/friendlyNets), a genome-scale metabolic model of Pseudomonas sp. ICMP 17674. It holds 51 reactions and 39 genes.
The model file names no subsystems; reactions are grouped by the subsystem or pathway that their identifiers have in BiGG, VMH, KEGG or MetaCyc, so a group may be only a fragment of its pathway.

- CMP + ATP + H+ <=> CDP + ADP in the cytosol. ATP:CMP phosphotransferase (EC 2.7.4.14, 2.7.4.25), encoded by WP_057439220.1.
- H2O + CDP => Phosphate + CMP + 2 H+ in the cytosol. CDP phosphohydrolase (EC 3.6.1.5, 3.6.1.6), encoded by WP_271043788.1.
- CDP + trdrd => H2O + dCDP + trdox in the cytosol. 2'-Deoxycytidine diphosphate:oxidized-thioredoxin 2'-oxidoreductase (EC 1.17.4.1), encoded by WP_271043977.1 or WP_271044264.1 or WP_057960426.1.
- dCDP + ATP <=> dCTP + ADP in the cytosol. ATP:dCDP phosphotransferase (EC 2.7.4.6), encoded by WP_017846179.1.
- H2O + H+ + dCTP => NH3 + dUTP in the cytosol. dCTP aminohydrolase (EC 3.5.4.13), encoded by WP_003219273.1.
- dUDP + ATP <=> dUTP + ADP in the cytosol. ATP:dUDP phosphotransferase (EC 2.7.4.6), encoded by WP_017846179.1.
- H2O + dUTP => PPi + 2 H+ + dUMP in the cytosol. dUTP nucleotidohydrolase (EC 3.6.1.19, 3.6.1.23), encoded by WP_057961001.1.
- dUMP + ATP + H+ <=> ADP + dUDP in the cytosol. ATP:dUMP phosphotransferase (EC 2.7.4.4, 2.7.4.9), encoded by WP_057960391.1.
- H2O + dUMP => Deoxyuridine + Phosphate in the cytosol. 2'-Deoxyuridine 5'-monophosphate phosphohydrolase (EC 3.1.3.5), encoded by WP_057958707.1 or WP_170044539.1 or WP_057958707.1 or WP_038447487.1 or WP_057958707.1.
- 5-10-Methylenetetrahydrofolate + dUMP => dTMP + Dihydrofolate in the cytosol. 5,10-Methylenetetrahydrofolate:dUMP C-methyltransferase (EC 2.1.1.45), encoded by WP_057960909.1.
- dTMP + H2O => Phosphate + Thymidine in the cytosol. Thymidylate 5'-phosphohydrolase (EC 3.1.3.35, 3.1.3.5), encoded by WP_057958707.1 or WP_057958707.1 or WP_170044539.1 or WP_038447487.1.
- Phosphate + Thymidine <=> Thymine + deoxyribose-1-phosphate in the cytosol. thymidine:phosphate deoxy-alpha-D-ribosyltransferase (EC 2.4.2.2, 2.4.2.4), encoded by WP_057958407.1.
- ATP + H+ + dTMP <=> ADP + dTDP in the cytosol. ATP:dTMP phosphotransferase (EC 2.7.4.12, 2.7.4.13, 2.7.4.9), encoded by WP_057960391.1.
- ATP + dTDP <=> ADP + TTP in the cytosol. ATP:dTDP phosphotransferase (EC 2.7.4.6), encoded by WP_017846179.1.
- dCMP + ATP + H+ <=> ADP + dCDP in the cytosol. ATP:dCMP phosphotransferase (EC 2.7.4.14, 2.7.4.25), encoded by WP_057439220.1.
- NADPH + H+ + trdox <=> NADP + trdrd in the cytosol. NADPH:oxidized-thioredoxin oxidoreductase (EC 1.6.4.5, 1.8.1.9), encoded by WP_057441266.1 or WP_057958322.1.
- trdrd + CTP => trdox + H2O + dCTP in the cytosol. 2'-Deoxyuridine 5'-triphosphate:oxydized-thioredoxin 2'-oxidoreductase (EC 1.17.4.2), encoded by WP_271043884.1.
- UTP + trdrd => H2O + dUTP + trdox in the cytosol. 2'-Deoxyuridine 5'-triphosphate:oxydized-thioredoxin 2'-oxidoreductase (EC 1.17.4.2), encoded by WP_271043884.1.
- UDP + trdrd => H2O + dUDP + trdox in the cytosol. 2'-Deoxyuridine 5'-diphosphate:oxidized-thioredoxin 2'-oxidoreductase (EC 1.17.4.1), encoded by WP_271043977.1 or WP_271044264.1 or WP_057960426.1.
- ATP + CDP <=> ADP + CTP in the cytosol. ATP:CDP phosphotransferase (EC 2.7.4.6), encoded by WP_017846179.1.
- H2O + CTP + H+ => NH3 + UTP in the cytosol. CTP aminohydrolase (EC 3.5.4.13), encoded by WP_003219273.1.
- H2O + UTP => PPi + 2 H+ + UMP in the cytosol. Uridine triphosphate pyrophosphohydrolase (EC 3.6.1.19, 3.6.1.8), encoded by WP_057438754.1.
- H2O + UMP => Uridine + Phosphate in the cytosol. Uridine 5'-monophosphate phosphohydrolase (EC 3.1.3.5), encoded by WP_057958707.1 or WP_170044539.1 or WP_038447487.1 or WP_057958707.1.
- ATP + H+ + UMP <=> ADP + UDP in the cytosol. ATP:UMP phosphotransferase (EC 2.7.4.14, 2.7.4.22, 2.7.4.4), encoded by WP_003172271.1.
- H2O + ATP + L-Glutamine + UTP => ADP + Phosphate + L-Glutamate + CTP + 2 H+ in the cytosol. UTP:L-glutamine amido-ligase (ADP-forming) (EC 6.3.4.2), encoded by WP_057439891.1.
- H2O + CTP => PPi + CMP + 2 H+ in the cytosol. CTP diphosphohydrolase (diphosphate-forming) (EC 3.6.1.-, 3.6.1.65, 3.6.1.8), encoded by WP_057438754.1.
- ATP + NH3 + UTP => ADP + Phosphate + CTP + 2 H+ in the cytosol. UTP:ammonia ligase(ADP-forming) (EC 6.3.4.2), encoded by WP_057439891.1.
- ATP + UDP <=> ADP + UTP in the cytosol. ATP:UDP phosphotransferase (EC 2.7.4.6), encoded by WP_017846179.1.
- 2'-Deoxy-5-hydroxymethylcytidine-5'-diphosphate + ATP => 2'-Deoxy-5-hydroxymethylcytidine-5'-triphosphate + ADP in the cytosol. ATP:2'-deoxy-5-hydroxymethylcytidine-5'-diphosphate phosphotransferase (EC 2.7.4.6), encoded by WP_017846179.1.
- H2O + dCMP => Deoxycytidine + Phosphate in the cytosol. 2'-Deoxycytidine 5'-monophosphate phosphohydrolase (EC 3.1.3.-, 3.1.3.5), encoded by WP_057958707.1 or WP_170044539.1 or WP_038447487.1 or WP_057958707.1.
- PRPP + Orotate => PPi + H+ + Orotidylic acid in the cytosol. Orotidine-5'-phosphate:diphosphate phospho-alpha-D-ribosyl-transferase (EC 2.4.2.10), encoded by WP_057444213.1.
- Orotidylic acid + H+ => UMP + CO2 in the cytosol. orotidine-5'-phosphate carboxy-lyase (UMP-forming) (EC 4.1.1.23), encoded by WP_057438885.1.
- H2O + S-Dihydroorotate <=> N-Carbamoyl-L-aspartate + H+ in the cytosol. (S)-Dihydroorotate amidohydrolase (EC 3.5.2.3), encoded by WP_271043579.1 or WP_057440371.1 or WP_169959702.1.
- Hydrouracil + NAD <=> NADH + H+ + Uracil in the cytosol. 5,6-Dihydrouracil:NAD+ oxidoreductase (EC 1.3.1.1), encoded by WP_057441482.1 or WP_120734445.1.
- Uracil + PRPP => PPi + H+ + UMP in the cytosol. UMP:diphosphate phospho-alpha-D-ribosyltransferase (EC 2.4.2.9), encoded by WP_057444186.1 and WP_029291751.1.
- O2 + Uracil + FMNH2 => (2Z)-3-(carbamoylamino)prop-2-eneperoxoic acid + FMN in the cytosol. uracil,FMNH2:oxygen oxidoreductase (uracil hydroxylating, ring-opening) (EC 1.14.99.46), no gene assigned.
- NADH + (2Z)-3-(carbamoylamino)prop-2-eneperoxoic acid => H2O + NAD + (2Z)-3-(carbamoylamino)prop-2-enoate in the cytosol. R09981, no gene assigned.
- (2Z)-3-(carbamoylamino)prop-2-enoate + H2O => (2Z)-3-aminoprop-2-enoate + H+ + Carbamate in the cytosol. Ureidoacrylate amidohydrolase (EC 3.5.1.110), no gene assigned.
- H2O + H+ + (2Z)-3-aminoprop-2-enoate => NH3 + 3-Oxopropanoate in the cytosol. R09983 (EC 3.5.1.-), no gene assigned.
- H2O + CMP => Phosphate + Cytidine in the cytosol. Cytidine-5'-monophosphate phosphohydrolase (EC 3.1.3.5, 3.1.3.91), encoded by WP_057958707.1 or WP_038447487.1 or WP_057958707.1 or WP_170044539.1.
- 5-Methylcytosine + H2O + H+ => NH3 + Thymine in the cytosol. 5-Methylcytosine aminohydrolase (EC 3.5.4.1), encoded by WP_057438504.1.
- UppppU + H2O => UTP + H+ + UMP in the cytosol. P1,P4-bis(5'-uridyl)-tetraphosphate uridylohydrolase (EC 3.6.1.17), encoded by WP_032858506.1.
- H2O + UDP => Phosphate + 2 H+ + UMP in the cytosol. UDP phosphohydrolase (EC 3.6.1.5, 3.6.1.6), encoded by WP_271043788.1.
- H2O + 2 ATP + L-Glutamine + H2CO3 => 2 ADP + Phosphate + L-Glutamate + 2 H+ + Carbamoylphosphate in the cytosol. hydrogen-carbonate:L-glutamine amido-ligase (ADP-forming, carbamate-phosphorylating) (EC 6.3.5.5), encoded by WP_057960660.1 and WP_057440173.1.
- L-Aspartate + Carbamoylphosphate => Phosphate + H+ + N-Carbamoyl-L-aspartate in the cytosol. Carbamoyl-phosphate:L-aspartate carbamoyltransferase (EC 2.1.3.2), encoded by WP_057440370.1.
- H2O + Hydrouracil => H+ + 3-Ureidopropanoate in the cytosol. 5,6-Dihydrouracil amidohydrolase (EC 3.5.2.2), encoded by WP_057441486.1.
- 3-Ureidopropanoate + H2O + 2 H+ => NH3 + beta-Alanine + CO2 in the cytosol. N-Carbamoyl-beta-alanine amidohydrolase (EC 3.5.1.6), encoded by WP_120733516.1 or WP_198830955.1 or WP_143110371.1.
- H2O + CMP <=> ribose-5-phosphate + Cytosine in the cytosol. Cytidine-5'-monophosphate phosphoribohydrolase (EC 3.2.2.10), encoded by WP_057960275.1.
- Cytosine + H2O + H+ => Uracil + NH3 in the cytosol. Cytosine aminohydrolase (EC 3.5.4.1), encoded by WP_057438504.1.
- Dihydrothymine + H2O => H+ + 3-Ureidoisobutyrate in the cytosol. 5,6-Dihydrothymine amidohydrolase (EC 3.5.2.2), encoded by WP_057441486.1.
- 3-Ureidoisobutyrate + H2O + 2 H+ => 3-Aminoisobutanoate + CO2 + NH3 in the cytosol. 3-Ureidoisobutyrate amidohydrolase (EC 3.5.1.6), encoded by WP_120733516.1 or WP_198830955.1 or WP_143110371.1.

Genes: WP_057439220.1, WP_017846179.1, WP_120733516.1, WP_198830955.1, WP_143110371.1, WP_057958707.1, WP_170044539.1, WP_038447487.1, WP_271043884.1, WP_057438885.1, WP_057438504.1, WP_057444213.1, WP_271043579.1, WP_057440371.1, WP_169959702.1, WP_057438754.1, WP_057958407.1, WP_057441482.1, WP_120734445.1, WP_271043788.1, WP_057444186.1, WP_029291751.1, WP_057439891.1, WP_057440370.1, WP_032858506.1, WP_003219273.1, WP_057960660.1, WP_057440173.1, WP_057960391.1, WP_057441486.1, WP_057960275.1, WP_271043977.1, WP_271044264.1, WP_057960426.1, WP_003172271.1, WP_057961001.1, WP_057441266.1, WP_057958322.1, WP_057960909.1